Organism: Homo sapiens
Category: Metabolic

Summary
A triglyceride (TG, triacylglycerol, TAG, or triacylglyceride) is an ester derived from glycerol and three fatty acids. Triglycerides are the main constituents of body fat in humans and other animals, as well as vegetable fat. They are also present in the blood to enable the bidirectional transference of adipose fat and blood glucose from the liver, and are a major component of human skin oils. (Wikipedia) De novo biosynthesis of triglycerides is also known as the phosphatidic acid pathway, and it is mainly associated with the liver and adipose tissue. All membrane-localized enzymes are coloured dark green in the image. First, dihydroxyacetone phosphate (or glycerone phosphate) from glycolysis is used by the cytosolic enzyme glycerol-3-phosphate dehydrogenase [NAD(+)] to synthesize sn-glycerol 3-phosphate. Second, the mitochondrial outer membrane enzyme glycerol-3-phosphate acyltransferase esterifies an acyl-group to the sn-1 position of sn-glycerol 3-phosphate to form 1-acyl-sn-glycerol 3-phosphate (lysophosphatidic acid or LPA). The next three steps are localized to the endoplasmic reticulum membrane. The enzyme 1-acyl-sn-glycerol-3-phosphate acyltransferase converts LPA into phosphatidic acid (1,2-diacyl-sn-glycerol 3-phosphate) by esterifying an acyl-group to the sn-2 position of the glycerol backbone. Next, magnesium-dependent phosphatidate phosphatase catalyzes the conversion of phosphatidic acid into diacylglycerol. Last, the enzyme diacylglycerol O-acyltransferase synthesizes triacylglycerol from diacylglycerol and a fatty acyl-CoA.

Reactions
1. NADH + Dihydroxyacetone phosphate + Hydrogen Ion => NAD + Glycerol 3-phosphate; catalyst: Glycerol-3-phosphate dehydrogenase [NAD(+)], cytoplasmic (GPD1)
2. Glycerol 3-phosphate + cis-Vaccenoyl-CoA => Coenzyme A + LPA(18:1(11Z)/0:0); catalyst: Glycerol-3-phosphate acyltransferase 1, mitochondrial (GPAM)
3. Eicosanoyl-CoA + LPA(18:1(11Z)/0:0) => Coenzyme A + PA(18:1(11Z)/20:0); catalyst: 1-acyl-sn-glycerol-3-phosphate acyltransferase alpha (AGPAT1)
4. Water + PA(18:1(11Z)/20:0) => DG(18:1(11Z)/20:0/0:0) + Phosphate; catalyst: Phosphatidate phosphatase LPIN1 (LPIN1)
5. DG(18:1(11Z)/20:0/0:0) + Adrenoyl-CoA => Coenzyme A + TG(18:1(11Z)/20:0/22:4(7Z,10Z,13Z,16Z)); catalyst: Diacylglycerol O-acyltransferase 1 (DGAT1)

Linked pathways
Glycolysis via Dihydroxyacetone phosphate

Proteins
Glycerol-3-phosphate acyltransferase 1, mitochondrial (GPAM, Q9HCL2); Glycerol-3-phosphate dehydrogenase [NAD(+)], cytoplasmic (GPD1, P21695); 1-acyl-sn-glycerol-3-phosphate acyltransferase alpha (AGPAT1, Q99943); Diacylglycerol O-acyltransferase 1 (DGAT1, O75907); Phosphatidate phosphatase LPIN1 (LPIN1, Q14693)

Metabolites
Adrenoyl-CoA; Coenzyme A; DG(18:1(11Z)/20:0/0:0); Dihydroxyacetone phosphate; Eicosanoyl-CoA; Glycerol 3-phosphate; Hydrogen Ion; LPA(18:1(11Z)/0:0); NAD; NADH; PA(18:1(11Z)/20:0); Phosphate; TG(18:1(11Z)/20:0/22:4(7Z,10Z,13Z,16Z)); Water; cis-Vaccenoyl-CoA

References
PMID 18238778, PMID 21873652, PMID 16214399, PMID 8944226, PMID 24549054, PMID 7772607, PMID 14702039, PMID 17974005

Pathway: De Novo Triacylglycerol Biosynthesis TG(18:1(11Z)/20:0/22:4(7Z,10Z,13Z,16Z)) (SMP0021736, PW022611)